iJN1463_irrev (pnnl/ChatGEM): Transport, Inner Membrane (part 2 of 2)
Organism: Pseudomonas putida KT2440
285 reactions and 229 genes.
The model file names no subsystems; reactions are grouped by the subsystem or pathway that their identifiers have in BiGG, VMH, KEGG or MetaCyc, so a group may be only a fragment of its pathway.

- Protein disulfide isomerase II (oxidized) [periplasm] + Fused thiol:disulfide interchange protein (reduced) [cytosol] => Protein disulfide isomerase II (reduced) [periplasm] + Fused thiol:disulfide interchange protein (oxidized) [cytosol]. Thiol:disulfide reductase (DsbC), encoded by (dsbC and dsbD-I) or (dsbC and dsbD-II). MetaNetX MNXR104764.
- Fused thiol:disulfide interchange protein (reduced) [cytosol] + Periplasmic disulfide isomerase/thiol-disulphide oxidase (oxidized) [periplasm] => Fused thiol:disulfide interchange protein (oxidized) [cytosol] + Periplasmic disulfide isomerase/thiol-disulphide oxidase (reduced) [periplasm]. Thiol:disulfide reductase (DsbG), encoded by (dsbD-II and dsbG) or (dsbD-I and dsbG). MetaNetX MNXR104765.
- H+ [periplasm] + Thymine [periplasm] => H+ [cytosol] + Thymine [cytosol]. Thymine transport out via proton antiport  periplasm, encoded by pydP.
- 2 4 6 Trinitrotoluene [periplasm] => 2 4 6 Trinitrotoluene [cytosol]. Trinitrotoluene transport via diffusion  periplasm to cytosol  irreversible, no gene assigned.
- Toluene [periplasm] => Toluene [cytosol]. Toluene transport via diffusion, no gene assigned. MetaNetX MNXR104917.
- H+ [periplasm] + Tetracycline [periplasm] => H+ [cytosol] + Tetracycline [cytosol]. Tetracycline transport, no gene assigned.
- H+ [periplasm] + Uracil [periplasm] => H+ [cytosol] + Uracil [cytosol]. Uracil transport in via proton symport (periplasm), encoded by uraA or uacT or xanP or PP_4643. Rhea 29242, 29239; MetaNetX MNXR105148.
- H+ [periplasm] + Xanthine [periplasm] => H+ [cytosol] + Xanthine [cytosol]. Xanthine transport in via proton symport (periplasm), encoded by xanP or uraA or uacT or PP_4643. Rhea 29663, 29665; MetaNetX MNXR105227.
- H+ [periplasm] + Potassium [periplasm] + Zinc [cytosol] => H+ [cytosol] + Potassium [cytosol] + Zinc [periplasm]. Zinc transport out via antiport (periplasm), encoded by PP_0026. MetaNetX MNXR105279.
- 4 Hydroxypentanoate [periplasm] + Sodium [periplasm] => 4 Hydroxypentanoate [cytosol] + Sodium [cytosol]. 4 Hydroxypentanoate transport via Na symport, encoded by PP_2796 and actP-II.
- 4 Oxopentanoate [periplasm] + Sodium [periplasm] => 4 Oxopentanoate [cytosol] + Sodium [cytosol]. 4 Oxopentanoate transport via Na symport, encoded by PP_2796 and actP-II.
- 4-Aminobutanoate [periplasm] + H+ [periplasm] => 4-Aminobutanoate [cytosol] + H+ [cytosol]. 4-aminobutyrate transport in via proton symport (periplasm), encoded by gabP-IV or gabP-II or gabP-III or gabP-V. Rhea 28916, 28917; MetaNetX MNXR94994.
- R Acetoin [periplasm] + H+ [periplasm] => R Acetoin [cytosol] + H+ [cytosol]. R  acetoin transport via proton symport  periplasm, no gene assigned.
- Adenosylcobalamin [periplasm] + ATP [cytosol] + H2O [cytosol] => Adenosylcobalamin [cytosol] + ADP [cytosol] + H+ [cytosol] + Phosphate [cytosol]. Adenosylcobalamin transport via ABC system (periplasm), encoded by (PP_0524 and hmuV and PP_4688) or (PP_0524 and PP_2417 and PP_2416). MetaNetX MNXR95471.
- 2-Aminoethylphosphonate [periplasm] + ATP [cytosol] + H2O [cytosol] => 2-Aminoethylphosphonate [cytosol] + ADP [cytosol] + H+ [cytosol] + Phosphate [cytosol]. AEP transport via ABC system periplasm, encoded by (phnC and ptxB and phnE and ptxC) or (PP_5135 and fbpC and PP_5136). Rhea 32777, 32776; MetaNetX MNXR95498.
- Silver [periplasm] => Silver [cytosol]. Copper transport in via permease  no H, no gene assigned.
- D-Alanyl-D-alanine [periplasm] + ATP [cytosol] + H2O [cytosol] => ADP [cytosol] + D-Alanyl-D-alanine [cytosol] + H+ [cytosol] + Phosphate [cytosol]. D-alanyl-D-alanine (DalaDala) transport via ABC system (periplasm), encoded by (dppA-I or dppA-II or dppA-III) and dppB and dppC and dppD and dppF. MetaNetX MNXR95677.
- L-Alanine [periplasm] + ATP [cytosol] + H2O [cytosol] => ADP [cytosol] + L-Alanine [cytosol] + H+ [cytosol] + Phosphate [cytosol]. L-alanine transport via ABC system (periplasm), encoded by livF-I and livG and livM and livH and livK. MetaNetX MNXR95703.
- L-Alanine [periplasm] + H+ [periplasm] => L-Alanine [cytosol] + H+ [cytosol]. L-alanine transport in via proton symport (periplasm), encoded by cycA. Rhea 29446, 29444; MetaNetX MNXR95704.
- L-Alanine [periplasm] + Sodium [periplasm] => L-Alanine [cytosol] + Sodium [cytosol]. L-alanine transport in via sodium symport (periplasm), encoded by PP_0496. Rhea 29286, 29283; MetaNetX MNXR95692.
- L-Aspartate [periplasm] + ATP [cytosol] + H2O [cytosol] => ADP [cytosol] + L-Aspartate [cytosol] + H+ [cytosol] + Phosphate [cytosol]. L-aspartate transport via ABC system (periplasm) (EC 3.6.3.21), encoded by (yhdW and yhdY and yhdZ and yhdX) or (gltI and gltJ and gltL and gltK). Rhea 29039, 29040; MetaNetX MNXR96103.
- L-Aspartate [periplasm] + H+ [periplasm] => L-Aspartate [cytosol] + H+ [cytosol]. L-aspartate transport in via proton symport (periplasm), encoded by gltP. MetaNetX MNXR96106.
- Beta-Alanine [periplasm] + H+ [periplasm] => Beta-Alanine [cytosol] + H+ [cytosol]. Beta-alanine transport in via proton symport (periplasm), encoded by cycA or gabP-I. Rhea 29460, 29459; MetaNetX MNXR96212.
- Biotin [periplasm] + H+ [periplasm] => Biotin [cytosol] + H+ [cytosol]. Biotin transport via proton symport (periplasm), no gene assigned. MetaNetX MNXR96334.
- ATP [cytosol] + Butanesulfonate [periplasm] + H2O [cytosol] => ADP [cytosol] + Butanesulfonate [cytosol] + H+ [cytosol] + Phosphate [cytosol]. Butanesulfonate transport via ABC system (periplasm), encoded by (ssuA and ssuB and ssuC) or (tauA and tauB-II and tauC). MetaNetX MNXR96350.
- Choline [periplasm] + Sodium [periplasm] => Choline [cytosol] + Sodium [cytosol]. Choline  sodium cotransport, encoded by betT-I or betT-II or betT-III or PP_5374.
- Chloramphenicol [periplasm] => Chloramphenicol [cytosol]. Chloramphenicol transport via diffusion  periplasm to cytosol, no gene assigned.
- Co2+ [cytosol] + H+ [periplasm] + Potassium [periplasm] => Co2+ [periplasm] + H+ [cytosol] + Potassium [cytosol]. Cobalt transport out via proton antiporter (periplasm), encoded by PP_0026. MetaNetX MNXR96822.
- D-Alanine [periplasm] + ATP [cytosol] + H2O [cytosol] => ADP [cytosol] + D-Alanine [cytosol] + H+ [cytosol] + Phosphate [cytosol]. D-alanine transport via ABC peptide transporter, encoded by livF-II and braF and braD and PP_4867 and braE.
- D-Alanine [periplasm] + H+ [periplasm] => D-Alanine [cytosol] + H+ [cytosol]. D-alanine transport in via proton symport (periplasm), encoded by cycA. Rhea 28903, 28904; MetaNetX MNXR97135.
- Meso-2,6-Diaminoheptanedioate [periplasm] + ATP [cytosol] + H2O [cytosol] => Meso-2,6-Diaminoheptanedioate [cytosol] + ADP [cytosol] + H+ [cytosol] + Phosphate [cytosol]. M-diaminopimelic acid ABC transport (periplasm), no gene assigned. MetaNetX MNXR97146.
- H+ [periplasm] + D-Serine [periplasm] => H+ [cytosol] + D-Serine [cytosol]. D-serine transport in via proton symport (periplasm), encoded by cycA. MetaNetX MNXR97798.
- 3-Methylbutanoic acid [periplasm] + H+ [periplasm] => 3-Methylbutanoic acid [cytosol] + H+ [cytosol]. H+/Isovalerate symport (periplasm), no gene assigned. MetaNetX MNXR94916.
- 2,5-diketo-D-gluconate [cytosol] + H+ [cytosol] => 2,5-diketo-D-gluconate [periplasm] + H+ [periplasm]. 2 5 diketo D gluconate transport via proton symport  reversible  periplasm (rev), no gene assigned.
- 3,4-Dihydroxy-trans-cinnamate [cytosol] => 3,4-Dihydroxy-trans-cinnamate [periplasm]. DHCINM transport via diffusion   periplasm (rev), no gene assigned.
- Allantoin [cytosol] + H+ [cytosol] => Allantoin [periplasm] + H+ [periplasm]. Allantoin transport in via proton symport (periplasm) (rev), encoded by PP_4309.
- Catechol [cytosol] => Catechol [periplasm]. Catechol transport via diffusion   periplasm (rev), no gene assigned.
- Creatine cytosol [cytosol] + H+ [cytosol] => Creatine cytosol [periplasm] + H+ [periplasm]. Creatine transport via proton symport  reversible  periplasm (rev), encoded by PP_3666.
- Creatinine [cytosol] + H+ [cytosol] => Creatinine [periplasm] + H+ [periplasm]. Cretinine transport via proton symport  reversible  periplasm (rev), no gene assigned.
- Cu+ [periplasm] => Cu+ [cytosol]. Copper transport out via permease (no H+) (rev), no gene assigned.
- Ethanol [cytosol] => Ethanol [periplasm]. Ethanol reversible transport via diffusion (periplasm) (rev), encoded by PP_s0001.
- Formaldehyde [cytosol] => Formaldehyde [periplasm]. Formaldehyde transport via diffusion (periplasm) (rev), no gene assigned.
- Ferulate [cytosol] => Ferulate [periplasm]. Ferulate transport via diffusion   periplasm (rev), no gene assigned.
- D-Galactarate [cytosol] + H+ [cytosol] => D-Galactarate [periplasm] + H+ [periplasm]. D-galactarte transport via proton symport, reversible (periplasm) (rev), encoded by gudP or PP_4758 or PP_1710.
- D-Galacturonate [cytosol] + H+ [cytosol] => D-Galacturonate [periplasm] + H+ [periplasm]. D-galacturonate transport via proton symport, reversible (periplasm) (rev), encoded by PP_1167 and dctP and PP_1168.
- Gallic acid [cytosol] + H+ [cytosol] => Gallic acid [periplasm] + H+ [periplasm]. GAproton symport transport (rev), encoded by PP_2519.
- D-Gluconate [cytosol] + H+ [cytosol] => D-Gluconate [periplasm] + H+ [periplasm]. D-gluconate transport via proton symport, reversible (periplasm) (rev), encoded by gntT or PP_0652.
- D-Glucarate [cytosol] + H+ [cytosol] => D-Glucarate [periplasm] + H+ [periplasm]. D-glucarate transport via proton symport, reversible (periplasm) (rev), encoded by gudP or PP_4758 or PP_1710.
- D-Glucuronate [cytosol] + H+ [cytosol] => D-Glucuronate [periplasm] + H+ [periplasm]. D-glucuronate transport via proton symport, reversible (periplasm) (rev), encoded by PP_1167 and dctP and PP_1168.
- Glutarate [cytosol] + H+ [cytosol] => Glutarate [periplasm] + H+ [periplasm]. Glutarate reversible transport via symport  periplasm (rev), encoded by kgtP.
- D-Glyceraldehyde [cytosol] => D-Glyceraldehyde [periplasm]. Glyceraldehyde facilitated diffusion (periplasm) (rev), encoded by glpF.
- (R)-Glycerate [cytosol] + H+ [cytosol] => (R)-Glycerate [periplasm] + H+ [periplasm]. D-glycerate transport via proton symport, reversible (periplasm) (rev), encoded by gudP.
- Glycerol [periplasm] => Glycerol [cytosol]. Glycerol transport via channel (periplasm) (rev), encoded by glpF.
- H2O [cytosol] => H2O [periplasm]. H2O transport via diffusion (periplasm) (rev), encoded by aqpZ or PP_s0001.
- 3 Hydroxy 4 acetylthiobutanoic acid [cytosol] => 3 Hydroxy 4 acetylthiobutanoic acid [periplasm]. S 3 Hydroxyacetylthio acid transport diffusion C40   periplasm (rev), no gene assigned.
- H+ [cytosol] + L-Lactate [cytosol] => H+ [periplasm] + L-Lactate [periplasm]. L-lactate reversible transport via proton symport (periplasm) (rev), encoded by lldP.
- Methanol [cytosol] => Methanol [periplasm]. Methanol reversible transport via diffusion (periplasm) (rev), encoded by PP_s0001.
- M-Xylene [cytosol] => M-Xylene [periplasm]. Passive diffusion (rev), no gene assigned.
- H+ [cytosol] + Nicotinate [cytosol] => H+ [periplasm] + Nicotinate [periplasm]. Nicotinic acid transport via proton symport  periplasm (rev), encoded by nicT.
- H+ [periplasm] + Oxalate [cytosol] => H+ [cytosol] + Oxalate [periplasm]. OxalateH antiporter  periplasm (rev), no gene assigned.
- Sodium [cytosol] + Phenylacetic acid [cytosol] => Sodium [periplasm] + Phenylacetic acid [periplasm]. Phenylacetic acid transport via sodium symport MSF (rev), encoded by actP-III.
- H+ [cytosol] + L-Phenylalanine [cytosol] => H+ [periplasm] + L-Phenylalanine [periplasm]. L-phenylalanine reversible transport via proton symport (periplasm) (rev), encoded by yhhS or aroP-II or aroP-I.
- H+ [cytosol] + Phenylpyruvate [cytosol] => H+ [periplasm] + Phenylpyruvate [periplasm]. Phenylpyruvate transport in via proton symport (rev), no gene assigned.
- Reduced pyrroloquinoline-quinone [periplasm] => Reduced pyrroloquinoline-quinone [cytosol]. Pyrrolo quinoline quinone transport inner membrane (rev), no gene assigned.
- Pyrroloquinoline-quinone [periplasm] => Pyrroloquinoline-quinone [cytosol]. Pyrrolo quinoline quinone transport inner membrane (rev), no gene assigned.
- H+ [cytosol] + Quinate [cytosol] => H+ [periplasm] + Quinate [periplasm]. Quinateproton symport transport (rev), encoded by PP_2553.
- 3 hydroxydecanoic acid [cytosol] => 3 hydroxydecanoic acid [periplasm]. R 3 Hydroxy acid transport diffusion C100   periplasm (rev), no gene assigned.
- 3 Hydroxy 4Z decenic acid [cytosol] => 3 Hydroxy 4Z decenic acid [periplasm]. R 3 Hydroxy acid transport diffusion C101   periplasm (rev), no gene assigned.
- 3 Hydroxydodecanoic acid [cytosol] => 3 Hydroxydodecanoic acid [periplasm]. R 3 Hydroxy acid transport diffusion C120   periplasm (rev), no gene assigned.
- 3 Hydroxydodecanoic 6 en acid [cytosol] => 3 Hydroxydodecanoic 6 en acid [periplasm]. R 3 Hydroxy acid transport diffusion C121d6   periplasm (rev), no gene assigned.
- 3 Hydroxydodecanoic 5 en acid [cytosol] => 3 Hydroxydodecanoic 5 en acid [periplasm]. R 3 Hydroxy acid transport diffusion C121   periplasm (rev), no gene assigned.
- 3 Hydroxytetradecanoic acid [cytosol] => 3 Hydroxytetradecanoic acid [periplasm]. R 3 Hydroxy acid transport diffusion C140   periplasm (rev), no gene assigned.
- 3 hydroxy 5Z tetradecenic acid [cytosol] => 3 hydroxy 5Z tetradecenic acid [periplasm]. R 3 Hydroxy acid transport diffusion C141   periplasm (rev), no gene assigned.
- 3 hydroxy cis myristol 7 en [cytosol] => 3 hydroxy cis myristol 7 en [periplasm]. R 3 Hydroxy acid transport diffusion C141   periplasm (rev), no gene assigned.
- 3 hydroxy 5Z 8Z tetradecedienic acid [cytosol] => 3 hydroxy 5Z 8Z tetradecedienic acid [periplasm]. R 3 Hydroxy acid transport diffusion C142   periplasm (rev), no gene assigned.
- 3 Hydroxyhexadecanoic acid [cytosol] => 3 Hydroxyhexadecanoic acid [periplasm]. R 3 Hydroxy acid transport diffusion C160   periplasm (rev), no gene assigned.
- 3 Hydroxypentanoic acid [cytosol] => 3 Hydroxypentanoic acid [periplasm]. R 3 Hydroxy acid transport diffusion C50   periplasm (rev), no gene assigned.
- 3 hydroxyhexanoic acid [cytosol] => 3 hydroxyhexanoic acid [periplasm]. R 3 Hydroxy acid transport diffusion C60   periplasm (rev), no gene assigned.
- 3 hydroxyheptanoic acid [cytosol] => 3 hydroxyheptanoic acid [periplasm]. R 3 Hydroxy acid transport diffusion C70   periplasm (rev), no gene assigned.
- 3 hydroxyoctanoic acid [cytosol] => 3 hydroxyoctanoic acid [periplasm]. R 3 Hydroxy acid transport diffusion C80   periplasm (rev), no gene assigned.
- 3 hydroxynonanoic acid [cytosol] => 3 hydroxynonanoic acid [periplasm]. R 3 Hydroxy acid transport diffusion C90   periplasm (rev), no gene assigned.
- 3 Hydroxy 10 phenyldecanoic acid [cytosol] => 3 Hydroxy 10 phenyldecanoic acid [periplasm]. R 3 Hydroxyphenyl acid transport diffusion C100   periplasm (rev), no gene assigned.
- 3 Hydroxyphenylbutanoic acid [cytosol] => 3 Hydroxyphenylbutanoic acid [periplasm]. R 3 Hydroxyphenyl acid transport diffusion C40   periplasm (rev), no gene assigned.
- 3 Hydroxy 5 phenylpentanoic acic [cytosol] => 3 Hydroxy 5 phenylpentanoic acic [periplasm]. R 3 Hydroxyphenyl acid transport diffusion C50   periplasm (rev), no gene assigned.
- 3 Hydroxy 6 phenylhexanoic acid [cytosol] => 3 Hydroxy 6 phenylhexanoic acid [periplasm]. R 3 Hydroxyphenyl acid transport diffusion C60   periplasm (rev), no gene assigned.
- 3 Hydroxy 7 phenylheptanoic acid [cytosol] => 3 Hydroxy 7 phenylheptanoic acid [periplasm]. R 3 Hydroxyphenyl acid transport diffusion C70   periplasm (rev), no gene assigned.
- 3 Hydroxy 8 phenyloctanoic acid [cytosol] => 3 Hydroxy 8 phenyloctanoic acid [periplasm]. R 3 Hydroxyphenyl acid transport diffusion C80   periplasm (rev), no gene assigned.
- 3 Hydroxy 9 phenylnonanoic acid [cytosol] => 3 Hydroxy 9 phenylnonanoic acid [periplasm]. R 3 Hydroxyphenyl acid transport diffusion C90   periplasm (rev), no gene assigned.
- 3 Hydroxy 4 acetylthiobutanoic acid [cytosol] => 3 Hydroxy 4 acetylthiobutanoic acid [periplasm]. R 3 Hydroxyacetylthio acid transport diffusion C40   periplasm (rev), no gene assigned.
- 3 Hydroxy 6acetylthiohexanoic acid [cytosol] => 3 Hydroxy 6acetylthiohexanoic acid [periplasm]. R 3 Hydroxyacetylthio acid transport diffusion C60   periplasm (rev), no gene assigned.
- 2 H+ [cytosol] + Succinate [cytosol] => 2 H+ [periplasm] + Succinate [periplasm]. Succinate transport via proton symport (2 H) (periplasm) (rev), encoded by dctA-I or dctA-II or dctA-III.
- Trans 4 Hydroxycinnamate [cytosol] => Trans 4 Hydroxycinnamate [periplasm]. T4HCINNM transport via diffusion  periplasm (rev), no gene assigned.
- Thiocyanate [cytosol] => Thiocyanate [periplasm]. Thiocyanate transport via diffusion  periplasm to periplasm (rev), encoded by PP_s0001.
- H+ [cytosol] + L-Tryptophan [cytosol] => H+ [periplasm] + L-Tryptophan [periplasm]. L-tryptophan reversible transport via proton symport (periplasm) (rev), encoded by aroP-I or yhhS.
- H+ [cytosol] + L-Tyrosine [cytosol] => H+ [periplasm] + L-Tyrosine [periplasm]. L-tyrosine reversible transport via proton symport (periplasm) (rev), encoded by yhhS or aroP-II or aroP-I.
- 4-Hydroxybenzoate [cytosol] + H+ [cytosol] => 4-Hydroxybenzoate [periplasm] + H+ [periplasm]. UHBZ1t LPAREN pp RPAREN (rev), encoded by pcaK.
- H+ [cytosol] + Uridine [cytosol] => H+ [periplasm] + Uridine [periplasm]. Uridine transport in via proton symport (periplasm) (rev), no gene assigned.
- H+ [cytosol] + Vanillate [cytosol] => H+ [periplasm] + Vanillate [periplasm]. Vanillateproton symport transport (rev), encoded by PP_3740.
- H+ [cytosol] + Vanillin [cytosol] => H+ [periplasm] + Vanillin [periplasm]. Vanillinproton symport transport (rev), encoded by PP_3740.
- N Acetylmethionine sulfoximine [cytosol] => N Acetylmethionine sulfoximine [periplasm]. N Acetylmethionine sulfoximine transport citoplasm (rev), no gene assigned.
- N Acetylphosphinothricin [cytosol] => N Acetylphosphinothricin [periplasm]. N Acetylphosphinothricin transport citoplasm (rev), no gene assigned.
- 2 Decanone [cytosol] => 2 Decanone [periplasm]. D2ONE transport via diffusion periplasm (rev), no gene assigned.
- 3 Decanone [cytosol] => 3 Decanone [periplasm]. D3ONE transport via diffusion periplasm (rev), no gene assigned.
- 4 Decanone [cytosol] => 4 Decanone [periplasm]. D4ONE transport via diffusion periplasm (rev), no gene assigned.
- Methionine sulfoximine [cytosol] => Methionine sulfoximine [periplasm]. Methionine sulfoximine transport citoplasm (rev), no gene assigned.
- 2 Nonanone [cytosol] => 2 Nonanone [periplasm]. N2ONE transport via diffusion periplasm (rev), no gene assigned.
- L Phosphinothricin [cytosol] => L Phosphinothricin [periplasm]. L Phosphinothricin transport citoplasm (rev), no gene assigned.
- 2 Undecanone [cytosol] => 2 Undecanone [periplasm]. UND2ONE transport via diffusion periplasm (rev), no gene assigned.
- 6-Hydroxynicotinate [cytosol] + H+ [cytosol] => 6-Hydroxynicotinate [periplasm] + H+ [periplasm]. 6 Hydroxy Nicotinic acid transport via proton symport  periplasm (rev), encoded by nicT.
- Acetoacetate [cytosol] + H+ [cytosol] => Acetoacetate [periplasm] + H+ [periplasm]. Acetoacetate transport via proton symport  (periplasm) (rev), encoded by PP_3124.
- Acetaldehyde [cytosol] => Acetaldehyde [periplasm]. Acetaldehyde reversible transport (periplasm) (rev), no gene assigned.
- Adenine [cytosol] + H+ [cytosol] => Adenine [periplasm] + H+ [periplasm]. Adenine transport via proton symport (reversible) (periplasm) (rev), encoded by purP.
- 2-Oxoglutarate [cytosol] + H+ [cytosol] => 2-Oxoglutarate [periplasm] + H+ [periplasm]. 2-oxoglutarate reversible transport via symport (periplasm) (rev), encoded by kgtP.
- Biliverdin cytosol [cytosol] => Biliverdin cytosol [periplasm]. Biliverdin transport via diffusion  periplasm to cytoplasm (rev), no gene assigned.
- R R 2 3 Butanediol [cytosol] => R R 2 3 Butanediol [periplasm]. Butanediol  pasive diffusion (rev), no gene assigned.
- Chorismate [cytosol] + H+ [cytosol] => Chorismate [periplasm] + H+ [periplasm]. Chorismate reversible transport via proton symport  periplasm (rev), no gene assigned.
- Trans-Cinnamate [periplasm] => Trans-Cinnamate [cytosol]. Cinnamic acid transport  diffusion  periplasm (rev), no gene assigned.
- CO2 [cytosol] => CO2 [periplasm]. CO2 transporter via diffusion (periplasm) (rev), encoded by PP_s0001.
- Coniferol [cytosol] => Coniferol [periplasm]. Conyferyl alcohol transport via diffusion   periplasm (rev), no gene assigned.
- Carbon monoxide [cytosol] => Carbon monoxide [periplasm]. Co transport via diffusion (periplasm to cytosol) (rev), encoded by PP_s0001.
- Dopamine [cytosol] => Dopamine [periplasm]. DOPA transport  periplasm (rev), no gene assigned.
- H+ [cytosol] + D-phenylalanine [cytosol] => H+ [periplasm] + D-phenylalanine [periplasm]. D phenylalanine reversible transport via proton symport  periplasm (rev), no gene assigned.
- H+ [cytosol] + D Tyrosine [cytosol] => H+ [periplasm] + D Tyrosine [periplasm]. D tyrosine reversible transport via proton symport  periplasm (rev), no gene assigned.
- H+ [cytosol] + D-Lactate [cytosol] => H+ [periplasm] + D-Lactate [periplasm]. D-lactate transport via proton symport (periplasm) (rev), encoded by lldP.
- 3-Oxoadipate [cytosol] + H+ [cytosol] => 3-Oxoadipate [periplasm] + H+ [periplasm]. 3OXOADPt LPAREN pp RPAREN (rev), encoded by pcaT.
- 3,4-Dihydroxybenzoate [cytosol] + H+ [cytosol] => 3,4-Dihydroxybenzoate [periplasm] + H+ [periplasm]. 3,4DHBZ1t LPAREN pp RPAREN (rev), encoded by pcaK.
- L-Arginine [periplasm] + ATP [cytosol] + H2O [cytosol] => ADP [cytosol] + L-Arginine [cytosol] + H+ [cytosol] + Phosphate [cytosol]. L-arginine transport via ABC system (periplasm) (EC 3.6.3.21), encoded by (hisP and hisM and hisQ and argT) or (yhdW and yhdY and yhdZ and yhdX). Rhea 29880, 29882; MetaNetX MNXR95952.
- L-Arginine [cytosol] + Ornithine [periplasm] => L-Arginine [periplasm] + Ornithine [cytosol]. Arginine/ornithine antiporter (periplasm) (rev), encoded by arcD-I or arcD-II.
- L-Arginine [periplasm] + H+ [periplasm] => L-Arginine [cytosol] + H+ [cytosol]. L lysine transport in via proton symport  periplasm, encoded by rocE.
- Benzoate [periplasm] + 2 H+ [periplasm] => Benzoate [cytosol] + 2 H+ [cytosol]. Benzoate transport in via proton symport  2H, encoded by dctA-I.
- Benzoate [cytosol] + H+ [cytosol] => Benzoate [periplasm] + H+ [periplasm]. Benzoate transport in via proton symport (periplasm) (rev), encoded by benK.
- ATP [cytosol] + Chromate [periplasm] + H2O [cytosol] => ADP [cytosol] + Chromate [cytosol] + H+ [cytosol] + Phosphate [cytosol]. Chromate transport via ABC system (periplasm), encoded by (cysA and sbp-II and cysU and cysW) or (cysA and cysU and cysW and sbp-I). MetaNetX MNXR96912.
- Chromate [cytosol] + H+ [periplasm] => Chromate [periplasm] + H+ [cytosol]. Chromate transport out via proton antiport (cytoplasm to periplasm), encoded by PP_2556. MetaNetX MNXR96913.
- ATP [cytosol] + L-Cysteine [periplasm] + H2O [cytosol] => ADP [cytosol] + L-Cysteine [cytosol] + H+ [cytosol] + Phosphate [cytosol]. L-cysteine uptake via ABC system (periplasm) (EC 3.6.3.21), encoded by sctC and fliY and sctS. Rhea 32798, 32796; MetaNetX MNXR97025.
- L-Cysteine [cytosol] => L-Cysteine [periplasm]. L-cysteine export via facilitated transport, encoded by eamA. Rhea 29655, 29656; MetaNetX MNXR97029.
- Glycolate [periplasm] + Sodium [periplasm] => Glycolate [cytosol] + Sodium [cytosol]. Glycolate transport via sodium symport (periplasm), encoded by actP-I. MetaNetX MNXR100335.
- Glycolate [cytosol] + H+ [cytosol] => Glycolate [periplasm] + H+ [periplasm]. Glycolate transport via proton symport, reversible (periplasm) (rev), encoded by lldP.
- ATP [cytosol] + H2O [cytosol] + L-Histidine [periplasm] => ADP [cytosol] + H+ [cytosol] + L-Histidine [cytosol] + Phosphate [cytosol]. L-histidine transport via ABC system (periplasm) (EC 3.6.3.21), encoded by yhdW and yhdY and yhdZ and yhdX. Rhea 29893, 29894; MetaNetX MNXR100644.
- H+ [cytosol] + L-Histidine [cytosol] => H+ [periplasm] + L-Histidine [periplasm]. L-histidine reversible transport via proton symport (periplasm) (rev), encoded by aroP-I or yhhS.
- H+ [periplasm] + L-Homoserine [cytosol] => H+ [cytosol] + L-Homoserine [periplasm]. L-homoserineserine efflux via proton symport, encoded by rhtA. Rhea 29004, 29003; MetaNetX MNXR100676.
- H+ [periplasm] + L-Homoserine [periplasm] => H+ [cytosol] + L-Homoserine [cytosol]. L homoserine via proton symport, no gene assigned.
- Isocitrate [periplasm] + Sodium [periplasm] => Isocitrate [cytosol] + Sodium [cytosol]. Citrate transport via sodium symport  periplasm, encoded by PP_1416 and PP_1417 and PP_1418.
- H+ [cytosol] + Isocitrate [cytosol] => H+ [periplasm] + Isocitrate [periplasm]. Isocitrate transport in via proton symport (rev), encoded by yraO or citN or PP_2703.
- ATP [cytosol] + H2O [cytosol] + L-Isoleucine [periplasm] => ADP [cytosol] + H+ [cytosol] + L-Isoleucine [cytosol] + Phosphate [cytosol]. L-isoleucine transport via ABC system (periplasm), encoded by (livF-I and livG and livM and livH and livK) or (livF-II and braF and braD and PP_4867 and braE) or (yhdW and yhdY and yhdZ and yhdX). Rhea 29820, 29819; MetaNetX MNXR100821.
- H+ [cytosol] + L-Isoleucine [cytosol] => H+ [periplasm] + L-Isoleucine [periplasm]. L-isoleucine reversible transport via proton symport (periplasm) (rev), encoded by brnQ.
- ATP [cytosol] + H2O [cytosol] + L-Leucine [periplasm] => ADP [cytosol] + H+ [cytosol] + L-Leucine [cytosol] + Phosphate [cytosol]. L-leucine transport via ABC system (periplasm), encoded by (livF-I and livG and livM and livH and livK) or (yhdW and yhdY and yhdZ and yhdX) or (livF-II and braF and braD and PP_4867 and braE). Rhea 29810, 29808; MetaNetX MNXR101054.
- H+ [cytosol] + L-Leucine [cytosol] => H+ [periplasm] + L-Leucine [periplasm]. L-leucine reversible transport via proton symport (periplasm) (rev), encoded by brnQ.
- ATP [cytosol] + H2O [cytosol] + Protoheme [periplasm] => ADP [cytosol] + H+ [cytosol] + Protoheme [cytosol] + Phosphate [cytosol]. Protoheme transport via ABC system  periplasm to cytosol, encoded by PP_4689 and hmuV and PP_4688 and PP_4686.
- ATP [cytosol] + H2O [cytosol] + Protoheme [cytosol] => ADP [cytosol] + H+ [cytosol] + Protoheme [periplasm] + Phosphate [cytosol]. Protoheme transport via ABC system (periplasm) (EC 3.6.3.41), encoded by ccmA and ccmB and ccmC. Rhea 19261, 19262; MetaNetX MNXR102624.
- Sodium [periplasm] + L-Serine [periplasm] => Sodium [cytosol] + L-Serine [cytosol]. L-serine via sodium symport (periplasm), encoded by sstT. Rhea 29576, 29577; MetaNetX MNXR104346.
- H+ [cytosol] + L-Serine [cytosol] => H+ [periplasm] + L-Serine [periplasm]. L-serine reversible transport via proton symport (periplasm) (rev), encoded by sdaC.
- ATP [cytosol] + H2O [cytosol] + L-Threonine [periplasm] => ADP [cytosol] + H+ [cytosol] + Phosphate [cytosol] + L-Threonine [cytosol]. L-threonine transport via ABC system (periplasm), encoded by livF-I and livG and livM and livH and livK. MetaNetX MNXR104849.
- H+ [periplasm] + L-Threonine [cytosol] => H+ [cytosol] + L-Threonine [periplasm]. L-threonine efflux transport via proton antiport (periplasm), encoded by rhtA. Rhea 28997, 28998; MetaNetX MNXR104851.
- Sodium [periplasm] + L-Threonine [periplasm] => Sodium [cytosol] + L-Threonine [cytosol]. L-threonine  via sodium symport (periplasm), encoded by sstT. MetaNetX MNXR104842.
- 2 H+ [periplasm] + Urea [periplasm] => 2 H+ [cytosol] + Urea [cytosol]. Urea reversible transport via proton symport  2 H, encoded by PP_4302.
- Urea [cytosol] => Urea [periplasm]. Urea transport via facilitate diffusion (periplasm) (rev), encoded by glpF.
- ATP [cytosol] + H2O [cytosol] + L-Valine [periplasm] => ADP [cytosol] + H+ [cytosol] + Phosphate [cytosol] + L-Valine [cytosol]. L-valine transport via ABC system (periplasm), encoded by (livF-I and livG and livM and livH and livK) or (livF-II and braF and braD and PP_4867 and braE) or (livF-I and livG and livM and livH and livK) or (yhdW and yhdY and yhdZ and yhdX). Rhea 29805, 29803; MetaNetX MNXR105187.
- H+ [cytosol] + L-Valine [cytosol] => H+ [periplasm] + L-Valine [periplasm]. L-valine reversible transport via proton symport (periplasm) (rev), encoded by brnQ.
- Acetate [periplasm] + Sodium [periplasm] => Acetate [cytosol] + Sodium [cytosol]. Na+/Acetate symport (periplasm), encoded by actP-I. MetaNetX MNXR95430.
- Acetate [cytosol] + H+ [cytosol] => Acetate [periplasm] + H+ [periplasm]. Acetate reversible transport via proton symport (periplasm) (rev), no gene assigned.
- Acetate [periplasm] + 2 H+ [periplasm] => Acetate [cytosol] + 2 H+ [cytosol]. Acetate transport in via proton symport, encoded by dctA-I.
- (R)-3-Hydroxybutanoate [periplasm] + H+ [periplasm] => (R)-3-Hydroxybutanoate [cytosol] + H+ [cytosol]. Transport of (r)-3-hydroxybutanoate [extraorganism-cytosol](passive), encoded by bhbP. MetaNetX MNXR96249.
- (R)-3-Hydroxybutanoate [cytosol] => (R)-3-Hydroxybutanoate [periplasm]. R 3 Hydroxy acid transport diffusion C40   periplasm (rev), no gene assigned.
- Citrate [periplasm] + Sodium [periplasm] => Citrate [cytosol] + Sodium [cytosol]. Citrate transport via sodium symport  periplasm, encoded by PP_1416 and PP_1417 and PP_1418.
- Citrate [cytosol] + H+ [cytosol] => Citrate [periplasm] + H+ [periplasm]. Citrate proton symport periplasm (rev), encoded by PP_2703 or yraO or citN.